pcSecPichia_NG (edkerk/pcSecYeastSpecies): Reactions with no subsystem (part 61 of 116)
Organism: Komagataella phaffii GS115
18053 reactions and 849 genes.

12303. PAS_chr2-2_0034 Misfolding
   PAS_chr2-2_0034_misfolding => PAS_chr2-2_0034_subunit  (cytoplasm)

12304. r_PAS_chr2-2_0034_subunit_degradation
   386 H2O + 386 ATP + PAS_chr2-2_0034_subunit => 386 H+ + 386 Phosphate + 8 L-Glutamine + 18 L-Glutamate + 386 ADP + 6 L-Methionine + 20 L-Serine + 27 L-Alanine + 18 L-Aspartate + 25 Glycine + 9 L-Asparagine + 11 L-Arginine + 2 L-Tryptophan + 12 L-Phenylalanine + 21 L-Lysine + 10 L-Tyrosine + 18 L-Threonine + 3 L-Cysteine + 37 L-Leucine + 5 L-Histidine + 24 L-Valine + 13 L-Proline + 11 L-Isoleucine  (cytoplasm)

12305. PAS_chr2-2_0035_Post_translation_PSTA_sec_RAC_complex
   PAS_chr2-2_0035_peptide => PAS_chr2-2_0035_translocate_1  (cytoplasm)

12306. PAS_chr2-2_0035_Post_translation_PSTA_sec_Ssa1_Ydj1_Snl1_complex
   H2O + ATP + PAS_chr2-2_0035_translocate_1 => H+ + Phosphate + ADP + PAS_chr2-2_0035_translocate_2  (cytoplasm)

12307. PAS_chr2-2_0035_Post_translation_PSTA_sec_SEC61SEC63C_complex
   PAS_chr2-2_0035_translocate_2 => PAS_chr2-2_0035_translocate_3  (cytoplasm)

12308. PAS_chr2-2_0036_Post_translation_PSTA_sec_RAC_complex
   PAS_chr2-2_0036_peptide => PAS_chr2-2_0036_translocate_1  (cytoplasm)

12309. PAS_chr2-2_0036_Post_translation_PSTA_sec_Ssa1_Ydj1_Snl1_complex
   H2O + ATP + PAS_chr2-2_0036_translocate_1 => H+ + Phosphate + ADP + PAS_chr2-2_0036_translocate_2  (cytoplasm)

12310. PAS_chr2-2_0036_Post_translation_PSTA_sec_SEC61SEC63C_complex
   PAS_chr2-2_0036_translocate_2 => PAS_chr2-2_0036_translocate_3  (cytoplasm)

12311. PAS_chr2-2_0036_ERNG_NG_OSTC_complex ER N-glycosylation
   (Glc)3(GlcNAc)2(Man)9(PP-Dol)1 + PAS_chr2-2_0036 => Dolichyl phosphate + PAS_chr2-2_0036_G3M9  (endoplasmic reticulum)

12312. PAS_chr2-2_0036_ERNG_FLI_NG_Cwh41p_complex ER Glycan trimming I
   H2O + PAS_chr2-2_0036_G3M9 => D-Glucose + PAS_chr2-2_0036_G2M9  (endoplasmic reticulum)

12313. PAS_chr2-2_0036_ERNG_FLII_NG_Rot2p_complex ER Glycan trimming II
   H2O + PAS_chr2-2_0036_G2M9 => D-Glucose + PAS_chr2-2_0036_G1M9  (endoplasmic reticulum)

12314. PAS_chr2-2_0036_ERNG_FLIII_NG_Rot2p_complex ER Glycan trimming III
   H2O + PAS_chr2-2_0036_G1M9 => D-Glucose + PAS_chr2-2_0036_M9  (endoplasmic reticulum)

12315. PAS_chr2-2_0036_ERNG_FLIV_NG_Mns1p_complex ER demanosylation I
   H2O + PAS_chr2-2_0036_M9 => D-Mannose + PAS_chr2-2_0036_M8  (endoplasmic reticulum)

12316. PAS_chr2-2_0036_M8_COPII_TransM_ERGL1B_sec_Sec12p_Sar1p_Sec23p_Sec24p_Bet1p_Bos1p_complex Pre budding complex forming for soluble proteins
   H2O + GTP + PAS_chr2-2_0036_M8 => Phosphate + H+ + GDP + PAS_chr2-2_0036_M8_COP_coated  (endoplasmic reticulum)

12317. PAS_chr2-2_0036_M8_COPII_TransM_ERGL1B_sec_Sec12p_Sar1p_Shl23p_Lst1p_Bet1p_Bos1p_complex Pre budding complex forming for soluble proteins
   H2O + GTP + PAS_chr2-2_0036_M8 => Phosphate + H+ + GDP + PAS_chr2-2_0036_M8_COP_coated  (endoplasmic reticulum)

12318. PAS chr2-2 0036 M9 ERAD misfold sec Kar2p complex
   15 ATP + 15 H2O + PAS_chr2-2_0036_M9 => 15 ADP + 15 Phosphate + 15 H+ + PAS_chr2-2_0036_M9_misf  (endoplasmic reticulum)

12319. PAS chr2-2 0036 M9 ERAD2B
   PAS_chr2-2_0036_M9_misf => PAS_chr2-2_0036_M9_misf_G1  (endoplasmic reticulum)

12320. PAS_chr2-2_0036_M9_ER demanosylation_s_ERAD3A_sec_Mns1p_complex
   H2O + PAS_chr2-2_0036_M9_misf_G1 => D-Mannose + PAS_chr2-2_0036_M9_misf_G2  (endoplasmic reticulum)

12321. PAS_chr2-2_0036_M9_ERNG_FL_NG_Htm1p_Pdi1P complex ER demanosylation
   H2O + PAS_chr2-2_0036_M9_misf_G2 => D-Mannose + PAS_chr2-2_0036_M9_misf_G3  (endoplasmic reticulum)

12322. PAS chr2-2 0036 M9 GPImisfoldII
   PAS_chr2-2_0036_M9_misf_G3 => PAS_chr2-2_0036_M9_misf_G4  (endoplasmic reticulum)

12323. PAS chr2-2 0036 M9 sec Ubc6p Ubc7p Hrd1p Hrd3p Der1p complex
   PAS_chr2-2_0036_M9_misf_G4 => PAS_chr2-2_0036_M9_misf_G5  (endoplasmic reticulum)

12324. PAS chr2-2 0036 M9 ERADM2 sec Ubc6p Ubc7p Doa10p complex
   PAS_chr2-2_0036_M9_misf_G4 => PAS_chr2-2_0036_M9_misf_G5  (endoplasmic reticulum)

12325. PAS chr2-2 0036 M9 cycle accumulation
   PAS_chr2-2_0036_M9_misf => PAS_chr2-2_0036_M9_misf2  (endoplasmic reticulum)

12326. PAS chr2-2 0036 M9 cycle accumulation sec acc kar2p complex
   150 ATP + 150 H2O + PAS_chr2-2_0036_M9_misf2 => 150 ADP + 150 Phosphate + 150 H+ + PAS_chr2-2_0036_M9_misfolding_acc  (endoplasmic reticulum)

12327. PAS_chr2-2_0039_Post_translation_PSTA_sec_RAC_complex
   PAS_chr2-2_0039_peptide => PAS_chr2-2_0039_translocate_1  (cytoplasm)

12328. PAS_chr2-2_0039_Post_translation_PSTA_sec_Ssa1_Ydj1_Snl1_complex
   H2O + ATP + PAS_chr2-2_0039_translocate_1 => H+ + Phosphate + ADP + PAS_chr2-2_0039_translocate_2  (cytoplasm)

12329. PAS_chr2-2_0039_Post_translation_PSTA_sec_SEC61SEC63C_complex
   PAS_chr2-2_0039_translocate_2 => PAS_chr2-2_0039_translocate_3  (cytoplasm)

12330. PAS_chr2-2_0039_ERNG_NG_OSTC_complex ER N-glycosylation
   (Glc)3(GlcNAc)2(Man)9(PP-Dol)1 + PAS_chr2-2_0039 => Dolichyl phosphate + PAS_chr2-2_0039_G3M9  (endoplasmic reticulum)

12331. PAS_chr2-2_0039_ERNG_FLI_NG_Cwh41p_complex ER Glycan trimming I
   H2O + PAS_chr2-2_0039_G3M9 => D-Glucose + PAS_chr2-2_0039_G2M9  (endoplasmic reticulum)

12332. PAS_chr2-2_0039_ERNG_FLII_NG_Rot2p_complex ER Glycan trimming II
   H2O + PAS_chr2-2_0039_G2M9 => D-Glucose + PAS_chr2-2_0039_G1M9  (endoplasmic reticulum)

12333. PAS_chr2-2_0039_ERNG_FLIII_NG_Rot2p_complex ER Glycan trimming III
   H2O + PAS_chr2-2_0039_G1M9 => D-Glucose + PAS_chr2-2_0039_M9  (endoplasmic reticulum)

12334. PAS_chr2-2_0039_ERNG_FLIV_NG_Mns1p_complex ER demanosylation I
   H2O + PAS_chr2-2_0039_M9 => D-Mannose + PAS_chr2-2_0039_M8  (endoplasmic reticulum)

12335. PAS_chr2-2_0039_M8_COPII_TransM_ERGL1B_sec_Sec12p_Sar1p_Sec23p_Sec24p_Bet1p_Bos1p_complex Pre budding complex forming for soluble proteins
   H2O + GTP + PAS_chr2-2_0039_M8 => Phosphate + H+ + GDP + PAS_chr2-2_0039_M8_COP_coated  (endoplasmic reticulum)

12336. PAS_chr2-2_0039_M8_COPII_TransM_ERGL1B_sec_Sec12p_Sar1p_Shl23p_Lst1p_Bet1p_Bos1p_complex Pre budding complex forming for soluble proteins
   H2O + GTP + PAS_chr2-2_0039_M8 => Phosphate + H+ + GDP + PAS_chr2-2_0039_M8_COP_coated  (endoplasmic reticulum)

12337. PAS chr2-2 0039 M9 ERAD misfold sec Kar2p complex
   14 ATP + 14 H2O + PAS_chr2-2_0039_M9 => 14 ADP + 14 Phosphate + 14 H+ + PAS_chr2-2_0039_M9_misf  (endoplasmic reticulum)

12338. PAS chr2-2 0039 M9 ERAD2B
   PAS_chr2-2_0039_M9_misf => PAS_chr2-2_0039_M9_misf_G1  (endoplasmic reticulum)

12339. PAS_chr2-2_0039_M9_ER demanosylation_s_ERAD3A_sec_Mns1p_complex
   H2O + PAS_chr2-2_0039_M9_misf_G1 => D-Mannose + PAS_chr2-2_0039_M9_misf_G2  (endoplasmic reticulum)

12340. PAS_chr2-2_0039_M9_ERNG_FL_NG_Htm1p_Pdi1P complex ER demanosylation
   H2O + PAS_chr2-2_0039_M9_misf_G2 => D-Mannose + PAS_chr2-2_0039_M9_misf_G3  (endoplasmic reticulum)

12341. PAS chr2-2 0039 M9 GPImisfoldII
   PAS_chr2-2_0039_M9_misf_G3 => PAS_chr2-2_0039_M9_misf_G4  (endoplasmic reticulum)

12342. PAS chr2-2 0039 M9 sec Ubc6p Ubc7p Hrd1p Hrd3p Der1p complex
   PAS_chr2-2_0039_M9_misf_G4 => PAS_chr2-2_0039_M9_misf_G5  (endoplasmic reticulum)

12343. PAS chr2-2 0039 M9 ERADM2 sec Ubc6p Ubc7p Doa10p complex
   PAS_chr2-2_0039_M9_misf_G4 => PAS_chr2-2_0039_M9_misf_G5  (endoplasmic reticulum)

12344. PAS chr2-2 0039 M9 cycle accumulation
   PAS_chr2-2_0039_M9_misf => PAS_chr2-2_0039_M9_misf2  (endoplasmic reticulum)

12345. PAS chr2-2 0039 M9 cycle accumulation sec acc kar2p complex
   140 ATP + 140 H2O + PAS_chr2-2_0039_M9_misf2 => 140 ADP + 140 Phosphate + 140 H+ + PAS_chr2-2_0039_M9_misfolding_acc  (endoplasmic reticulum)

12346. PAS_chr2-2_0044_Post_translation_PSTA_sec_RAC_complex
   PAS_chr2-2_0044_peptide => PAS_chr2-2_0044_translocate_1  (cytoplasm)

12347. PAS_chr2-2_0044_Post_translation_PSTA_sec_Ssa1_Ydj1_Snl1_complex
   H2O + ATP + PAS_chr2-2_0044_translocate_1 => H+ + Phosphate + ADP + PAS_chr2-2_0044_translocate_2  (cytoplasm)

12348. PAS_chr2-2_0044_Post_translation_PSTA_sec_SEC61SEC63C_complex
   PAS_chr2-2_0044_translocate_2 => PAS_chr2-2_0044_translocate_3  (cytoplasm)

12349. PAS_chr2-2_0048_Post_translation_PSTA_sec_RAC_complex
   PAS_chr2-2_0048_peptide => PAS_chr2-2_0048_translocate_1  (cytoplasm)

12350. PAS_chr2-2_0048_Post_translation_PSTA_sec_Ssa1_Ydj1_Snl1_complex
   H2O + ATP + PAS_chr2-2_0048_translocate_1 => H+ + Phosphate + ADP + PAS_chr2-2_0048_translocate_2  (cytoplasm)

12351. PAS_chr2-2_0048_Post_translation_PSTA_sec_SEC61SEC63C_complex
   PAS_chr2-2_0048_translocate_2 => PAS_chr2-2_0048_translocate_3  (cytoplasm)

12352. PAS_chr2-2_0053 folding into c
   PAS_chr2-2_0053_peptide => PAS_chr2-2_0053_folding  (cytoplasm)

12353. PAS_chr2-2_0053 Misfolding
   PAS_chr2-2_0053_folding => PAS_chr2-2_0053_misfolding  (cytoplasm)

12354. PAS_chr2-2_0053 Misfolding
   PAS_chr2-2_0053_misfolding => PAS_chr2-2_0053_subunit  (cytoplasm)

12355. r_PAS_chr2-2_0053_subunit_degradation
   326 H2O + 326 ATP + PAS_chr2-2_0053_subunit => 326 H+ + 326 Phosphate + 10 L-Glutamine + 19 L-Glutamate + 326 ADP + 5 L-Methionine + 19 L-Serine + 9 L-Alanine + 21 L-Aspartate + 19 Glycine + 10 L-Asparagine + 12 L-Arginine + 3 L-Tryptophan + 17 L-Phenylalanine + 19 L-Lysine + 9 L-Tyrosine + 16 L-Threonine + 2 L-Cysteine + 23 L-Leucine + 4 L-Histidine + 14 L-Valine + 6 L-Proline + 15 L-Isoleucine  (cytoplasm)

12356. PAS_chr2-2_0059 folding into c
   PAS_chr2-2_0059_peptide => PAS_chr2-2_0059_folding  (cytoplasm)

12357. PAS_chr2-2_0059 Misfolding
   PAS_chr2-2_0059_folding => PAS_chr2-2_0059_misfolding  (cytoplasm)

12358. PAS_chr2-2_0059 Misfolding
   PAS_chr2-2_0059_misfolding => PAS_chr2-2_0059_subunit  (cytoplasm)

12359. r_PAS_chr2-2_0059_subunit_degradation
   197 H2O + 197 ATP + PAS_chr2-2_0059_subunit => 197 H+ + 197 Phosphate + 3 L-Glutamine + 11 L-Glutamate + 197 ADP + 4 L-Methionine + 11 L-Serine + 11 L-Alanine + 8 L-Aspartate + 12 Glycine + 5 L-Asparagine + 7 L-Arginine + 4 L-Tryptophan + 6 L-Phenylalanine + 11 L-Lysine + 5 L-Tyrosine + 8 L-Threonine + 18 L-Leucine + 2 L-Histidine + 11 L-Valine + 8 L-Proline + 8 L-Isoleucine  (cytoplasm)

12360. PAS_chr2-2_0060 folding into c
   PAS_chr2-2_0060_peptide => PAS_chr2-2_0060_folding  (cytoplasm)

12361. PAS_chr2-2_0060 Misfolding
   PAS_chr2-2_0060_folding => PAS_chr2-2_0060_misfolding  (cytoplasm)

12362. PAS_chr2-2_0060 Misfolding
   PAS_chr2-2_0060_misfolding => PAS_chr2-2_0060_subunit  (cytoplasm)

12363. r_PAS_chr2-2_0060_subunit_degradation
   1003 H2O + 1003 ATP + PAS_chr2-2_0060_subunit => 1003 H+ + 1003 Phosphate + 27 L-Glutamine + 67 L-Glutamate + 1003 ADP + 14 L-Methionine + 67 L-Serine + 38 L-Alanine + 52 L-Aspartate + 40 Glycine + 39 L-Asparagine + 53 L-Arginine + 6 L-Tryptophan + 32 L-Phenylalanine + 52 L-Lysine + 26 L-Tyrosine + 44 L-Threonine + 4 L-Cysteine + 67 L-Leucine + 15 L-Histidine + 49 L-Valine + 41 L-Proline + 40 L-Isoleucine  (cytoplasm)

12364. PAS_chr2-2_0063_Post_translation_PSTA_sec_RAC_complex
   PAS_chr2-2_0063_peptide => PAS_chr2-2_0063_translocate_1  (cytoplasm)

12365. PAS_chr2-2_0063_Post_translation_PSTA_sec_Ssa1_Ydj1_Snl1_complex
   H2O + ATP + PAS_chr2-2_0063_translocate_1 => H+ + Phosphate + ADP + PAS_chr2-2_0063_translocate_2  (cytoplasm)

12366. PAS_chr2-2_0063_Post_translation_PSTA_sec_SEC61SEC63C_complex
   PAS_chr2-2_0063_translocate_2 => PAS_chr2-2_0063_translocate_3  (cytoplasm)

12367. PAS_chr2-2_0065_Post_translation_PSTA_sec_RAC_complex
   PAS_chr2-2_0065_peptide => PAS_chr2-2_0065_translocate_1  (cytoplasm)

12368. PAS_chr2-2_0065_Post_translation_PSTA_sec_Ssa1_Ydj1_Snl1_complex
   H2O + ATP + PAS_chr2-2_0065_translocate_1 => H+ + Phosphate + ADP + PAS_chr2-2_0065_translocate_2  (cytoplasm)

12369. PAS_chr2-2_0065_Post_translation_PSTA_sec_SEC61SEC63C_complex
   PAS_chr2-2_0065_translocate_2 => PAS_chr2-2_0065_translocate_3  (cytoplasm)

12370. PAS_chr2-2_0070 folding into c
   PAS_chr2-2_0070_peptide => PAS_chr2-2_0070_folding  (cytoplasm)

12371. PAS_chr2-2_0070 Misfolding
   PAS_chr2-2_0070_folding => PAS_chr2-2_0070_misfolding  (cytoplasm)

12372. PAS_chr2-2_0070 Misfolding
   PAS_chr2-2_0070_misfolding => PAS_chr2-2_0070_subunit  (cytoplasm)

12373. r_PAS_chr2-2_0070_subunit_degradation
   386 H2O + 386 ATP + PAS_chr2-2_0070_subunit => 386 H+ + 386 Phosphate + 10 L-Glutamine + 14 L-Glutamate + 386 ADP + 9 L-Methionine + 19 L-Serine + 38 L-Alanine + 18 L-Aspartate + 25 Glycine + 8 L-Asparagine + 24 L-Arginine + 4 L-Tryptophan + 8 L-Phenylalanine + 8 L-Lysine + 5 L-Tyrosine + 10 L-Threonine + 10 L-Cysteine + 34 L-Leucine + 8 L-Histidine + 19 L-Valine + 15 L-Proline + 12 L-Isoleucine  (cytoplasm)

12374. PAS_chr2-2_0075 folding into c
   PAS_chr2-2_0075_peptide => PAS_chr2-2_0075_folding  (cytoplasm)

12375. PAS_chr2-2_0075 Misfolding
   PAS_chr2-2_0075_folding => PAS_chr2-2_0075_misfolding  (cytoplasm)

12376. PAS_chr2-2_0075 Misfolding
   PAS_chr2-2_0075_misfolding => PAS_chr2-2_0075_subunit  (cytoplasm)

12377. r_PAS_chr2-2_0075_subunit_degradation
   925 H2O + 925 ATP + PAS_chr2-2_0075_subunit => 925 H+ + 925 Phosphate + 27 L-Glutamine + 55 L-Glutamate + 925 ADP + 12 L-Methionine + 60 L-Serine + 25 L-Alanine + 42 L-Aspartate + 38 Glycine + 41 L-Asparagine + 24 L-Arginine + 9 L-Tryptophan + 39 L-Phenylalanine + 45 L-Lysine + 30 L-Tyrosine + 36 L-Threonine + 15 L-Cysteine + 66 L-Leucine + 19 L-Histidine + 46 L-Valine + 32 L-Proline + 52 L-Isoleucine  (cytoplasm)

12378. PAS_chr2-2_0076 signal peptide recognition
   PAS_chr2-2_0076_peptide => PAS_chr2-2_0076_translocate_1  (cytoplasm)

12379. PAS_chr2-2_0076 signal peptide recognition
   PAS_chr2-2_0076_translocate_1 => PAS_chr2-2_0076_translocate_2  (cytoplasm)

12380. Biding of PAS_chr2-2_0076-SRPC-SRC to the translocator SEC61C SRCPC and SRC dissociation
   2 H2O + 2 GTP + PAS_chr2-2_0076_translocate_2 => H+ + 2 Phosphate + 2 GDP + PAS_chr2-2_0076_translocate_3  (cytoplasm)

12381. Biding of PAS_chr2-2_0076-SRPC-SRC to the translocator SEC61C alternative SRCPC and SRC dissociation
   2 H2O + 2 GTP + PAS_chr2-2_0076_translocate_2 => H+ + 2 Phosphate + 2 GDP + PAS_chr2-2_0076_translocate_3  (cytoplasm)

12382. PAS_chr2-2_0076_ERNG_NG_OSTC_complex ER N-glycosylation
   3 (Glc)3(GlcNAc)2(Man)9(PP-Dol)1 + PAS_chr2-2_0076 => 3 Dolichyl phosphate + PAS_chr2-2_0076_G3M9  (endoplasmic reticulum)

12383. PAS_chr2-2_0076_ERNG_FLI_NG_Cwh41p_complex ER Glycan trimming I
   3 H2O + PAS_chr2-2_0076_G3M9 => 3 D-Glucose + PAS_chr2-2_0076_G2M9  (endoplasmic reticulum)

12384. PAS_chr2-2_0076_ERNG_FLII_NG_Rot2p_complex ER Glycan trimming II
   3 H2O + PAS_chr2-2_0076_G2M9 => 3 D-Glucose + PAS_chr2-2_0076_G1M9  (endoplasmic reticulum)

12385. PAS_chr2-2_0076_ERNG_FLIII_NG_Rot2p_complex ER Glycan trimming III
   3 H2O + PAS_chr2-2_0076_G1M9 => 3 D-Glucose + PAS_chr2-2_0076_M9  (endoplasmic reticulum)

12386. PAS_chr2-2_0076_ERNG_FLIV_NG_Mns1p_complex ER demanosylation I
   3 H2O + PAS_chr2-2_0076_M9 => 3 D-Mannose + PAS_chr2-2_0076_M8  (endoplasmic reticulum)

12387. PAS_chr2-2_0076_M8_COPII_TransM_ERGL1B_sec_Sec12p_Sar1p_Sec23p_Sec24p_Bet1p_Bos1p_complex Pre budding complex forming for soluble proteins
   H2O + GTP + PAS_chr2-2_0076_M8 => Phosphate + H+ + GDP + PAS_chr2-2_0076_M8_COP_coated  (endoplasmic reticulum)

12388. PAS_chr2-2_0076_M8_COPII_TransM_ERGL1B_sec_Sec12p_Sar1p_Shl23p_Lst1p_Bet1p_Bos1p_complex Pre budding complex forming for soluble proteins
   H2O + GTP + PAS_chr2-2_0076_M8 => Phosphate + H+ + GDP + PAS_chr2-2_0076_M8_COP_coated  (endoplasmic reticulum)

12389. PAS chr2-2 0076 M9 ERAD misfold sec Kar2p complex
   24 ATP + 24 H2O + PAS_chr2-2_0076_M9 => 24 ADP + 24 Phosphate + 24 H+ + PAS_chr2-2_0076_M9_misf  (endoplasmic reticulum)

12390. PAS chr2-2 0076 M9 ERAD2B
   PAS_chr2-2_0076_M9_misf => PAS_chr2-2_0076_M9_misf_G1  (endoplasmic reticulum)

12391. PAS_chr2-2_0076_M9_ER demanosylation_s_ERAD3A_sec_Mns1p_complex
   3 H2O + PAS_chr2-2_0076_M9_misf_G1 => 3 D-Mannose + PAS_chr2-2_0076_M9_misf_G2  (endoplasmic reticulum)

12392. PAS_chr2-2_0076_M9_ERNG_FL_NG_Htm1p_Pdi1P complex ER demanosylation
   3 H2O + PAS_chr2-2_0076_M9_misf_G2 => 3 D-Mannose + PAS_chr2-2_0076_M9_misf_G3  (endoplasmic reticulum)

12393. PAS chr2-2 0076 M9 GPImisfoldII
   PAS_chr2-2_0076_M9_misf_G3 => PAS_chr2-2_0076_M9_misf_G4  (endoplasmic reticulum)

12394. PAS chr2-2 0076 M9 sec Ubc6p Ubc7p Hrd1p Hrd3p Der1p complex
   PAS_chr2-2_0076_M9_misf_G4 => PAS_chr2-2_0076_M9_misf_G5  (endoplasmic reticulum)

12395. PAS chr2-2 0076 M9 ERADM2 sec Ubc6p Ubc7p Doa10p complex
   PAS_chr2-2_0076_M9_misf_G4 => PAS_chr2-2_0076_M9_misf_G5  (endoplasmic reticulum)

12396. PAS chr2-2 0076 M9 cycle accumulation
   PAS_chr2-2_0076_M9_misf => PAS_chr2-2_0076_M9_misf2  (endoplasmic reticulum)

12397. PAS chr2-2 0076 M9 cycle accumulation sec acc kar2p complex
   240 ATP + 240 H2O + PAS_chr2-2_0076_M9_misf2 => 240 ADP + 240 Phosphate + 240 H+ + PAS_chr2-2_0076_M9_misfolding_acc  (endoplasmic reticulum)

12398. PAS_chr2-2_0084_Post_translation_PSTA_sec_RAC_complex
   PAS_chr2-2_0084_peptide => PAS_chr2-2_0084_translocate_1  (cytoplasm)

12399. PAS_chr2-2_0084_Post_translation_PSTA_sec_Ssa1_Ydj1_Snl1_complex
   H2O + ATP + PAS_chr2-2_0084_translocate_1 => H+ + Phosphate + ADP + PAS_chr2-2_0084_translocate_2  (cytoplasm)

12400. PAS_chr2-2_0084_Post_translation_PSTA_sec_SEC61SEC63C_complex
   PAS_chr2-2_0084_translocate_2 => PAS_chr2-2_0084_translocate_3  (cytoplasm)

12401. PAS_chr2-2_0084_OG_EROG_Pmt2p_Pmt5p_Pmt1p_Pmt6p_Pmt4p_complex ER O-glycosylation
   Dolichyl phosphate D-mannose + PAS_chr2-2_0084 => Dolichyl phosphate + PAS_chr2-2_0084_OG_M1  (endoplasmic reticulum)

12402. PAS_chr2-2_0084_OG_M1_ERNG_NG_OSTC_complex ER N-glycosylation
   3 (Glc)3(GlcNAc)2(Man)9(PP-Dol)1 + PAS_chr2-2_0084_OG_M1 => 3 Dolichyl phosphate + PAS_chr2-2_0084_OG_M1_G3M9  (endoplasmic reticulum)

12403. PAS_chr2-2_0084_OG_M1_ERNG_FLI_NG_Cwh41p_complex ER Glycan trimming I
   3 H2O + PAS_chr2-2_0084_OG_M1_G3M9 => 3 D-Glucose + PAS_chr2-2_0084_OG_M1_G2M9  (endoplasmic reticulum)

12404. PAS_chr2-2_0084_OG_M1_ERNG_FLII_NG_Rot2p_complex ER Glycan trimming II
   3 H2O + PAS_chr2-2_0084_OG_M1_G2M9 => 3 D-Glucose + PAS_chr2-2_0084_OG_M1_G1M9  (endoplasmic reticulum)

12405. PAS_chr2-2_0084_OG_M1_ERNG_FLIII_NG_Rot2p_complex ER Glycan trimming III
   3 H2O + PAS_chr2-2_0084_OG_M1_G1M9 => 3 D-Glucose + PAS_chr2-2_0084_OG_M1_M9  (endoplasmic reticulum)

12406. PAS_chr2-2_0084_OG_M1_ERNG_FLIV_NG_Mns1p_complex ER demanosylation I
   3 H2O + PAS_chr2-2_0084_OG_M1_M9 => 3 D-Mannose + PAS_chr2-2_0084_OG_M1_M8  (endoplasmic reticulum)

12407. PAS_chr2-2_0084_OG_M1_M8_COPII_TransM_ERGL1B_sec_Sec12p_Sar1p_Sec23p_Sec24p_Bet1p_Bos1p_complex Pre budding complex forming for soluble proteins
   H2O + GTP + PAS_chr2-2_0084_OG_M1_M8 => Phosphate + H+ + GDP + PAS_chr2-2_0084_OG_M1_M8_COP_coated  (endoplasmic reticulum)

12408. PAS_chr2-2_0084_OG_M1_M8_COPII_TransM_ERGL1B_sec_Sec12p_Sar1p_Shl23p_Lst1p_Bet1p_Bos1p_complex Pre budding complex forming for soluble proteins
   H2O + GTP + PAS_chr2-2_0084_OG_M1_M8 => Phosphate + H+ + GDP + PAS_chr2-2_0084_OG_M1_M8_COP_coated  (endoplasmic reticulum)

12409. PAS chr2-2 0084 OG M1 M9 ERAD misfold sec Kar2p complex
   13 ATP + 13 H2O + PAS_chr2-2_0084_OG_M1_M9 => 13 ADP + 13 Phosphate + 13 H+ + PAS_chr2-2_0084_OG_M1_M9_misf  (endoplasmic reticulum)

12410. PAS chr2-2 0084 OG M1 M9 ERAD2B
   PAS_chr2-2_0084_OG_M1_M9_misf => PAS_chr2-2_0084_OG_M1_M9_misf_G1  (endoplasmic reticulum)

12411. PAS_chr2-2_0084_OG_M1_M9_ER demanosylation_s_ERAD3A_sec_Mns1p_complex
   3 H2O + PAS_chr2-2_0084_OG_M1_M9_misf_G1 => 3 D-Mannose + PAS_chr2-2_0084_OG_M1_M9_misf_G2  (endoplasmic reticulum)

12412. PAS_chr2-2_0084_OG_M1_M9_ERNG_FL_NG_Htm1p_Pdi1P complex ER demanosylation
   3 H2O + PAS_chr2-2_0084_OG_M1_M9_misf_G2 => 3 D-Mannose + PAS_chr2-2_0084_OG_M1_M9_misf_G3  (endoplasmic reticulum)

12413. PAS chr2-2 0084 OG M1 M9 GPImisfoldII
   PAS_chr2-2_0084_OG_M1_M9_misf_G3 => PAS_chr2-2_0084_OG_M1_M9_misf_G4  (endoplasmic reticulum)

12414. PAS chr2-2 0084 OG M1 M9 sec Ubc6p Ubc7p Hrd1p Hrd3p Der1p complex
   PAS_chr2-2_0084_OG_M1_M9_misf_G4 => PAS_chr2-2_0084_OG_M1_M9_misf_G5  (endoplasmic reticulum)

12415. PAS chr2-2 0084 OG M1 M9 ERADM2 sec Ubc6p Ubc7p Doa10p complex
   PAS_chr2-2_0084_OG_M1_M9_misf_G4 => PAS_chr2-2_0084_OG_M1_M9_misf_G5  (endoplasmic reticulum)

12416. PAS chr2-2 0084 OG M1 M9 cycle accumulation
   PAS_chr2-2_0084_OG_M1_M9_misf => PAS_chr2-2_0084_OG_M1_M9_misf2  (endoplasmic reticulum)

12417. PAS chr2-2 0084 OG M1 M9 cycle accumulation sec acc kar2p complex
   130 ATP + 130 H2O + PAS_chr2-2_0084_OG_M1_M9_misf2 => 130 ADP + 130 Phosphate + 130 H+ + PAS_chr2-2_0084_OG_M1_M9_misfolding_acc  (endoplasmic reticulum)

12418. PAS_chr2-2_0092_Post_translation_PSTA_sec_RAC_complex
   PAS_chr2-2_0092_peptide => PAS_chr2-2_0092_translocate_1  (cytoplasm)

12419. PAS_chr2-2_0092_Post_translation_PSTA_sec_Ssa1_Ydj1_Snl1_complex
   H2O + ATP + PAS_chr2-2_0092_translocate_1 => H+ + Phosphate + ADP + PAS_chr2-2_0092_translocate_2  (cytoplasm)

12420. PAS_chr2-2_0092_Post_translation_PSTA_sec_SEC61SEC63C_complex
   PAS_chr2-2_0092_translocate_2 => PAS_chr2-2_0092_translocate_3  (cytoplasm)

12421. PAS_chr2-2_0094_Post_translation_PSTA_sec_RAC_complex
   PAS_chr2-2_0094_peptide => PAS_chr2-2_0094_translocate_1  (cytoplasm)

12422. PAS_chr2-2_0094_Post_translation_PSTA_sec_Ssa1_Ydj1_Snl1_complex
   H2O + ATP + PAS_chr2-2_0094_translocate_1 => H+ + Phosphate + ADP + PAS_chr2-2_0094_translocate_2  (cytoplasm)

12423. PAS_chr2-2_0094_Post_translation_PSTA_sec_SEC61SEC63C_complex
   PAS_chr2-2_0094_translocate_2 => PAS_chr2-2_0094_translocate_3  (cytoplasm)

12424. PAS_chr2-2_0094_OG_EROG_Pmt2p_Pmt5p_Pmt1p_Pmt6p_Pmt4p_complex ER O-glycosylation
   2 Dolichyl phosphate D-mannose + PAS_chr2-2_0094 => 2 Dolichyl phosphate + PAS_chr2-2_0094_OG_M1  (endoplasmic reticulum)

12425. PAS chr2-2 0094 OG M1 ERAD misfold sec Kar2p complex
   26 ATP + 26 H2O + PAS_chr2-2_0094_OG_M1 => 26 ADP + 26 Phosphate + 26 H+ + PAS_chr2-2_0094_OG_M1_misf  (endoplasmic reticulum)

12426. PAS chr2-2 0094 OG M1 ERAD2B
   PAS_chr2-2_0094_OG_M1_misf => PAS_chr2-2_0094_OG_M1_misf_G1  (endoplasmic reticulum)

12427. PAS_chr2-2_0094_OG_M1_ER no real function3
   PAS_chr2-2_0094_OG_M1_misf_G1 => PAS_chr2-2_0094_OG_M1_misf_G2  (endoplasmic reticulum)

12428. PAS_chr2-2_0094_OG_M1_ER no real function4
   PAS_chr2-2_0094_OG_M1_misf_G2 => PAS_chr2-2_0094_OG_M1_misf_G3  (endoplasmic reticulum)

12429. PAS chr2-2 0094 OG M1 GPImisfoldII
   PAS_chr2-2_0094_OG_M1_misf_G3 => PAS_chr2-2_0094_OG_M1_misf_G4  (endoplasmic reticulum)

12430. PAS_chr2-2_0094_OG_M1_Survaliancecplx formation of misfoled protein_Yos9p_Hrd3p_Hrd1p_Usa1p_Der1p
   PAS_chr2-2_0094_OG_M1_misf_G4 => PAS_chr2-2_0094_OG_M1_misf_G5  (endoplasmic reticulum)

12431. PAS chr2-2 0094 OG M1 cycle accumulation
   PAS_chr2-2_0094_OG_M1_misf => PAS_chr2-2_0094_OG_M1_misf2  (endoplasmic reticulum)

12432. PAS chr2-2 0094 OG M1 cycle accumulation sec acc kar2p complex
   260 ATP + 260 H2O + PAS_chr2-2_0094_OG_M1_misf2 => 260 ADP + 260 Phosphate + 260 H+ + PAS_chr2-2_0094_OG_M1_misfolding_acc  (endoplasmic reticulum)

12433. PAS_chr2-2_0094_OG_M1_COPII_TransM_ERGL1B_sec_Sec12p_Sar1p_Sec23p_Sec24p_Bet1p_Bos1p_complex Pre budding complex forming for soluble proteins
   H2O + GTP + PAS_chr2-2_0094_OG_M1 => Phosphate + H+ + GDP + PAS_chr2-2_0094_OG_M1_COP_coated  (endoplasmic reticulum)

12434. PAS_chr2-2_0094_OG_M1_COPII_TransM_ERGL1B_sec_Sec12p_Sar1p_Shl23p_Lst1p_Bet1p_Bos1p_complex Pre budding complex forming for soluble proteins
   H2O + GTP + PAS_chr2-2_0094_OG_M1 => Phosphate + H+ + GDP + PAS_chr2-2_0094_OG_M1_COP_coated  (endoplasmic reticulum)

12435. PAS_chr2-2_0101_Post_translation_PSTA_sec_RAC_complex
   PAS_chr2-2_0101_peptide => PAS_chr2-2_0101_translocate_1  (cytoplasm)

12436. PAS_chr2-2_0101_Post_translation_PSTA_sec_Ssa1_Ydj1_Snl1_complex
   H2O + ATP + PAS_chr2-2_0101_translocate_1 => H+ + Phosphate + ADP + PAS_chr2-2_0101_translocate_2  (cytoplasm)

12437. PAS_chr2-2_0101_Post_translation_PSTA_sec_SEC61SEC63C_complex
   PAS_chr2-2_0101_translocate_2 => PAS_chr2-2_0101_translocate_3  (cytoplasm)

12438. PAS_chr2-2_0105 signal peptide recognition
   PAS_chr2-2_0105_peptide => PAS_chr2-2_0105_translocate_1  (cytoplasm)

12439. PAS_chr2-2_0105 signal peptide recognition
   PAS_chr2-2_0105_translocate_1 => PAS_chr2-2_0105_translocate_2  (cytoplasm)

12440. Biding of PAS_chr2-2_0105-SRPC-SRC to the translocator SEC61C SRCPC and SRC dissociation
   2 H2O + 2 GTP + PAS_chr2-2_0105_translocate_2 => H+ + 2 Phosphate + 2 GDP + PAS_chr2-2_0105_translocate_3  (cytoplasm)

12441. Biding of PAS_chr2-2_0105-SRPC-SRC to the translocator SEC61C alternative SRCPC and SRC dissociation
   2 H2O + 2 GTP + PAS_chr2-2_0105_translocate_2 => H+ + 2 Phosphate + 2 GDP + PAS_chr2-2_0105_translocate_3  (cytoplasm)

12442. PAS_chr2-2_0105_OG_EROG_Pmt2p_Pmt5p_Pmt1p_Pmt6p_Pmt4p_complex ER O-glycosylation
   Dolichyl phosphate D-mannose + PAS_chr2-2_0105 => Dolichyl phosphate + PAS_chr2-2_0105_OG_M1  (endoplasmic reticulum)

12443. PAS chr2-2 0105 OG M1 ERAD misfold sec Kar2p complex
   10 ATP + 10 H2O + PAS_chr2-2_0105_OG_M1 => 10 ADP + 10 Phosphate + 10 H+ + PAS_chr2-2_0105_OG_M1_misf  (endoplasmic reticulum)

12444. PAS chr2-2 0105 OG M1 ERAD2B
   PAS_chr2-2_0105_OG_M1_misf => PAS_chr2-2_0105_OG_M1_misf_G1  (endoplasmic reticulum)

12445. PAS_chr2-2_0105_OG_M1_ER no real function3
   PAS_chr2-2_0105_OG_M1_misf_G1 => PAS_chr2-2_0105_OG_M1_misf_G2  (endoplasmic reticulum)

12446. PAS_chr2-2_0105_OG_M1_ER no real function4
   PAS_chr2-2_0105_OG_M1_misf_G2 => PAS_chr2-2_0105_OG_M1_misf_G3  (endoplasmic reticulum)

12447. PAS chr2-2 0105 OG M1 GPImisfoldII
   PAS_chr2-2_0105_OG_M1_misf_G3 => PAS_chr2-2_0105_OG_M1_misf_G4  (endoplasmic reticulum)

12448. PAS_chr2-2_0105_OG_M1_Survaliancecplx formation of misfoled protein_Yos9p_Hrd3p_Hrd1p_Usa1p_Der1p
   PAS_chr2-2_0105_OG_M1_misf_G4 => PAS_chr2-2_0105_OG_M1_misf_G5  (endoplasmic reticulum)

12449. PAS chr2-2 0105 OG M1 cycle accumulation
   PAS_chr2-2_0105_OG_M1_misf => PAS_chr2-2_0105_OG_M1_misf2  (endoplasmic reticulum)

12450. PAS chr2-2 0105 OG M1 cycle accumulation sec acc kar2p complex
   100 ATP + 100 H2O + PAS_chr2-2_0105_OG_M1_misf2 => 100 ADP + 100 Phosphate + 100 H+ + PAS_chr2-2_0105_OG_M1_misfolding_acc  (endoplasmic reticulum)

12451. PAS_chr2-2_0105_OG_M1_s_COPII_normal_ERGL1A_sec_Sec12p_Sar1p_Sec23p_Sec24p_Erv29p_Bet1p_Bos1p_complex Pre budding complex forming for soluble proteins
   H2O + GTP + PAS_chr2-2_0105_OG_M1 => Phosphate + H+ + GDP + PAS_chr2-2_0105_OG_M1_COP_coated  (endoplasmic reticulum)

12452. PAS_chr2-2_0105_OG_M1_s_COPII_normal_ERGL1A_sec_Sec12p_Sar1p_Shl23p_Lst1p_Erv29p_Bet1p_Bos1p_complex Pre budding complex forming for soluble proteins
   H2O + GTP + PAS_chr2-2_0105_OG_M1 => Phosphate + H+ + GDP + PAS_chr2-2_0105_OG_M1_COP_coated  (endoplasmic reticulum)

12453. PAS_chr2-2_0107_Post_translation_PSTA_sec_RAC_complex
   PAS_chr2-2_0107_peptide => PAS_chr2-2_0107_translocate_1  (cytoplasm)

12454. PAS_chr2-2_0107_Post_translation_PSTA_sec_Ssa1_Ydj1_Snl1_complex
   H2O + ATP + PAS_chr2-2_0107_translocate_1 => H+ + Phosphate + ADP + PAS_chr2-2_0107_translocate_2  (cytoplasm)

12455. PAS_chr2-2_0107_Post_translation_PSTA_sec_SEC61SEC63C_complex
   PAS_chr2-2_0107_translocate_2 => PAS_chr2-2_0107_translocate_3  (cytoplasm)

12456. PAS_chr2-2_0107_ERNG_NG_OSTC_complex ER N-glycosylation
   (Glc)3(GlcNAc)2(Man)9(PP-Dol)1 + PAS_chr2-2_0107 => Dolichyl phosphate + PAS_chr2-2_0107_G3M9  (endoplasmic reticulum)

12457. PAS_chr2-2_0107_ERNG_FLI_NG_Cwh41p_complex ER Glycan trimming I
   H2O + PAS_chr2-2_0107_G3M9 => D-Glucose + PAS_chr2-2_0107_G2M9  (endoplasmic reticulum)

12458. PAS_chr2-2_0107_ERNG_FLII_NG_Rot2p_complex ER Glycan trimming II
   H2O + PAS_chr2-2_0107_G2M9 => D-Glucose + PAS_chr2-2_0107_G1M9  (endoplasmic reticulum)

12459. PAS_chr2-2_0107_ERNG_FLIII_NG_Rot2p_complex ER Glycan trimming III
   H2O + PAS_chr2-2_0107_G1M9 => D-Glucose + PAS_chr2-2_0107_M9  (endoplasmic reticulum)

12460. PAS_chr2-2_0107_ERNG_FLIV_NG_Mns1p_complex ER demanosylation I
   H2O + PAS_chr2-2_0107_M9 => D-Mannose + PAS_chr2-2_0107_M8  (endoplasmic reticulum)

12461. PAS_chr2-2_0107_M8_s_COPII_normal_ERGL1A_sec_Sec12p_Sar1p_Sec23p_Sec24p_Erv29p_Bet1p_Bos1p_complex Pre budding complex forming for soluble proteins
   H2O + GTP + PAS_chr2-2_0107_M8 => Phosphate + H+ + GDP + PAS_chr2-2_0107_M8_COP_coated  (endoplasmic reticulum)

12462. PAS_chr2-2_0107_M8_s_COPII_normal_ERGL1A_sec_Sec12p_Sar1p_Shl23p_Lst1p_Erv29p_Bet1p_Bos1p_complex Pre budding complex forming for soluble proteins
   H2O + GTP + PAS_chr2-2_0107_M8 => Phosphate + H+ + GDP + PAS_chr2-2_0107_M8_COP_coated  (endoplasmic reticulum)

12463. PAS chr2-2 0107 M9 ERAD misfold sec Kar2p complex
   8 ATP + 8 H2O + PAS_chr2-2_0107_M9 => 8 ADP + 8 Phosphate + 8 H+ + PAS_chr2-2_0107_M9_misf  (endoplasmic reticulum)

12464. PAS chr2-2 0107 M9 ERAD2B
   PAS_chr2-2_0107_M9_misf => PAS_chr2-2_0107_M9_misf_G1  (endoplasmic reticulum)

12465. PAS_chr2-2_0107_M9_ER demanosylation_s_ERAD3A_sec_Mns1p_complex
   H2O + PAS_chr2-2_0107_M9_misf_G1 => D-Mannose + PAS_chr2-2_0107_M9_misf_G2  (endoplasmic reticulum)

12466. PAS_chr2-2_0107_M9_ERNG_FL_NG_Htm1p_Pdi1P complex ER demanosylation
   H2O + PAS_chr2-2_0107_M9_misf_G2 => D-Mannose + PAS_chr2-2_0107_M9_misf_G3  (endoplasmic reticulum)

12467. PAS chr2-2 0107 M9 GPImisfoldII
   PAS_chr2-2_0107_M9_misf_G3 => PAS_chr2-2_0107_M9_misf_G4  (endoplasmic reticulum)

12468. PAS_chr2-2_0107_M9_Survaliancecplx formation of misfoled protein_Yos9p_Hrd3p_Hrd1p_Usa1p_Der1p
   PAS_chr2-2_0107_M9_misf_G4 => PAS_chr2-2_0107_M9_misf_G5  (endoplasmic reticulum)

12469. PAS chr2-2 0107 M9 cycle accumulation
   PAS_chr2-2_0107_M9_misf => PAS_chr2-2_0107_M9_misf2  (endoplasmic reticulum)

12470. PAS chr2-2 0107 M9 cycle accumulation sec acc kar2p complex
   80 ATP + 80 H2O + PAS_chr2-2_0107_M9_misf2 => 80 ADP + 80 Phosphate + 80 H+ + PAS_chr2-2_0107_M9_misfolding_acc  (endoplasmic reticulum)

12471. PAS_chr2-2_0112 folding into c
   PAS_chr2-2_0112_peptide => PAS_chr2-2_0112_folding  (cytoplasm)

12472. PAS_chr2-2_0112 Misfolding
   PAS_chr2-2_0112_folding => PAS_chr2-2_0112_misfolding  (cytoplasm)

12473. PAS_chr2-2_0112 Misfolding
   PAS_chr2-2_0112_misfolding => PAS_chr2-2_0112_subunit  (cytoplasm)

12474. r_PAS_chr2-2_0112_subunit_degradation
   1831 H2O + 1831 ATP + PAS_chr2-2_0112_subunit => 1831 H+ + 1831 Phosphate + 52 L-Glutamine + 85 L-Glutamate + 1831 ADP + 39 L-Methionine + 105 L-Serine + 96 L-Alanine + 82 L-Aspartate + 110 Glycine + 60 L-Asparagine + 57 L-Arginine + 11 L-Tryptophan + 72 L-Phenylalanine + 93 L-Lysine + 49 L-Tyrosine + 89 L-Threonine + 25 L-Cysteine + 107 L-Leucine + 26 L-Histidine + 101 L-Valine + 74 L-Proline + 77 L-Isoleucine  (cytoplasm)

12475. PAS_chr2-2_0113 folding into c
   PAS_chr2-2_0113_peptide => PAS_chr2-2_0113_folding  (cytoplasm)

12476. PAS_chr2-2_0113 Misfolding
   PAS_chr2-2_0113_folding => PAS_chr2-2_0113_misfolding  (cytoplasm)

12477. PAS_chr2-2_0113 Misfolding
   PAS_chr2-2_0113_misfolding => PAS_chr2-2_0113_subunit  (cytoplasm)

12478. r_PAS_chr2-2_0113_subunit_degradation
   682 H2O + 682 ATP + PAS_chr2-2_0113_subunit => 682 H+ + 682 Phosphate + 19 L-Glutamine + 33 L-Glutamate + 682 ADP + 10 L-Methionine + 37 L-Serine + 31 L-Alanine + 35 L-Aspartate + 36 Glycine + 37 L-Asparagine + 18 L-Arginine + 4 L-Tryptophan + 18 L-Phenylalanine + 34 L-Lysine + 22 L-Tyrosine + 31 L-Threonine + 5 L-Cysteine + 51 L-Leucine + 10 L-Histidine + 38 L-Valine + 22 L-Proline + 35 L-Isoleucine  (cytoplasm)

12479. PAS_chr2-2_0125_Post_translation_PSTA_sec_RAC_complex
   PAS_chr2-2_0125_peptide => PAS_chr2-2_0125_translocate_1  (cytoplasm)

12480. PAS_chr2-2_0125_Post_translation_PSTA_sec_Ssa1_Ydj1_Snl1_complex
   H2O + ATP + PAS_chr2-2_0125_translocate_1 => H+ + Phosphate + ADP + PAS_chr2-2_0125_translocate_2  (cytoplasm)

12481. PAS_chr2-2_0125_Post_translation_PSTA_sec_SEC61SEC63C_complex
   PAS_chr2-2_0125_translocate_2 => PAS_chr2-2_0125_translocate_3  (cytoplasm)

12482. PAS_chr2-2_0125_OG_EROG_Pmt2p_Pmt5p_Pmt1p_Pmt6p_Pmt4p_complex ER O-glycosylation
   Dolichyl phosphate D-mannose + PAS_chr2-2_0125 => Dolichyl phosphate + PAS_chr2-2_0125_OG_M1  (endoplasmic reticulum)

12483. PAS chr2-2 0125 OG M1 ERAD misfold sec Kar2p complex
   10 ATP + 10 H2O + PAS_chr2-2_0125_OG_M1 => 10 ADP + 10 Phosphate + 10 H+ + PAS_chr2-2_0125_OG_M1_misf  (endoplasmic reticulum)

12484. PAS chr2-2 0125 OG M1 ERAD2B
   PAS_chr2-2_0125_OG_M1_misf => PAS_chr2-2_0125_OG_M1_misf_G1  (endoplasmic reticulum)

12485. PAS_chr2-2_0125_OG_M1_ER no real function3
   PAS_chr2-2_0125_OG_M1_misf_G1 => PAS_chr2-2_0125_OG_M1_misf_G2  (endoplasmic reticulum)

12486. PAS_chr2-2_0125_OG_M1_ER no real function4
   PAS_chr2-2_0125_OG_M1_misf_G2 => PAS_chr2-2_0125_OG_M1_misf_G3  (endoplasmic reticulum)

12487. PAS chr2-2 0125 OG M1 GPImisfoldII
   PAS_chr2-2_0125_OG_M1_misf_G3 => PAS_chr2-2_0125_OG_M1_misf_G4  (endoplasmic reticulum)

12488. PAS_chr2-2_0125_OG_M1_Survaliancecplx formation of misfoled protein_Yos9p_Hrd3p_Hrd1p_Usa1p_Der1p
   PAS_chr2-2_0125_OG_M1_misf_G4 => PAS_chr2-2_0125_OG_M1_misf_G5  (endoplasmic reticulum)

12489. PAS chr2-2 0125 OG M1 cycle accumulation
   PAS_chr2-2_0125_OG_M1_misf => PAS_chr2-2_0125_OG_M1_misf2  (endoplasmic reticulum)

12490. PAS chr2-2 0125 OG M1 cycle accumulation sec acc kar2p complex
   100 ATP + 100 H2O + PAS_chr2-2_0125_OG_M1_misf2 => 100 ADP + 100 Phosphate + 100 H+ + PAS_chr2-2_0125_OG_M1_misfolding_acc  (endoplasmic reticulum)

12491. PAS_chr2-2_0125_OG_M1_COPII_TransM_ERGL1B_sec_Sec12p_Sar1p_Sec23p_Sec24p_Bet1p_Bos1p_complex Pre budding complex forming for soluble proteins
   H2O + GTP + PAS_chr2-2_0125_OG_M1 => Phosphate + H+ + GDP + PAS_chr2-2_0125_OG_M1_COP_coated  (endoplasmic reticulum)

12492. PAS_chr2-2_0125_OG_M1_COPII_TransM_ERGL1B_sec_Sec12p_Sar1p_Shl23p_Lst1p_Bet1p_Bos1p_complex Pre budding complex forming for soluble proteins
   H2O + GTP + PAS_chr2-2_0125_OG_M1 => Phosphate + H+ + GDP + PAS_chr2-2_0125_OG_M1_COP_coated  (endoplasmic reticulum)

12493. PAS_chr2-2_0137 folding into c
   PAS_chr2-2_0137_peptide => PAS_chr2-2_0137_folding  (cytoplasm)

12494. PAS_chr2-2_0137 Misfolding
   PAS_chr2-2_0137_folding => PAS_chr2-2_0137_misfolding  (cytoplasm)

12495. PAS_chr2-2_0137 Misfolding
   PAS_chr2-2_0137_misfolding => PAS_chr2-2_0137_subunit  (cytoplasm)

12496. r_PAS_chr2-2_0137_subunit_degradation
   651 H2O + 651 ATP + PAS_chr2-2_0137_subunit => 651 H+ + 651 Phosphate + 13 L-Glutamine + 33 L-Glutamate + 651 ADP + 5 L-Methionine + 43 L-Serine + 34 L-Alanine + 29 L-Aspartate + 33 Glycine + 29 L-Asparagine + 15 L-Arginine + 4 L-Tryptophan + 16 L-Phenylalanine + 46 L-Lysine + 13 L-Tyrosine + 33 L-Threonine + L-Cysteine + 48 L-Leucine + 7 L-Histidine + 34 L-Valine + 23 L-Proline + 43 L-Isoleucine  (cytoplasm)

12497. PAS_chr2-2_0142 folding into c
   PAS_chr2-2_0142_peptide => PAS_chr2-2_0142_folding  (cytoplasm)

12498. PAS_chr2-2_0142 Misfolding
   PAS_chr2-2_0142_folding => PAS_chr2-2_0142_misfolding  (cytoplasm)

12499. PAS_chr2-2_0142 Misfolding
   PAS_chr2-2_0142_misfolding => PAS_chr2-2_0142_subunit  (cytoplasm)

12500. r_PAS_chr2-2_0142_subunit_degradation
   2879 H2O + 2879 ATP + PAS_chr2-2_0142_subunit => 2879 H+ + 2879 Phosphate + 85 L-Glutamine + 140 L-Glutamate + 2879 ADP + 41 L-Methionine + 194 L-Serine + 171 L-Alanine + 121 L-Aspartate + 131 Glycine + 92 L-Asparagine + 102 L-Arginine + 12 L-Tryptophan + 91 L-Phenylalanine + 121 L-Lysine + 86 L-Tyrosine + 126 L-Threonine + 26 L-Cysteine + 200 L-Leucine + 41 L-Histidine + 185 L-Valine + 104 L-Proline + 147 L-Isoleucine  (cytoplasm)

12501. PAS_chr2-2_0145 folding into c
   PAS_chr2-2_0145_peptide => PAS_chr2-2_0145_folding  (cytoplasm)

12502. PAS_chr2-2_0145 Misfolding
   PAS_chr2-2_0145_folding => PAS_chr2-2_0145_misfolding  (cytoplasm)

12503. PAS_chr2-2_0145 Misfolding
   PAS_chr2-2_0145_misfolding => PAS_chr2-2_0145_subunit  (cytoplasm)

12504. r_PAS_chr2-2_0145_subunit_degradation
   783 H2O + 783 ATP + PAS_chr2-2_0145_subunit => 783 H+ + 783 Phosphate + 26 L-Glutamine + 35 L-Glutamate + 783 ADP + 13 L-Methionine + 45 L-Serine + 26 L-Alanine + 45 L-Aspartate + 31 Glycine + 36 L-Asparagine + 29 L-Arginine + 14 L-Tryptophan + 32 L-Phenylalanine + 35 L-Lysine + 18 L-Tyrosine + 35 L-Threonine + 13 L-Cysteine + 54 L-Leucine + 12 L-Histidine + 38 L-Valine + 28 L-Proline + 39 L-Isoleucine  (cytoplasm)

12505. PAS_chr2-2_0159 folding into c
   PAS_chr2-2_0159_peptide => PAS_chr2-2_0159_folding  (cytoplasm)

12506. PAS_chr2-2_0159 Misfolding
   PAS_chr2-2_0159_folding => PAS_chr2-2_0159_misfolding  (cytoplasm)

12507. PAS_chr2-2_0159 Misfolding
   PAS_chr2-2_0159_misfolding => PAS_chr2-2_0159_subunit  (cytoplasm)

12508. r_PAS_chr2-2_0159_subunit_degradation
   582 H2O + 582 ATP + PAS_chr2-2_0159_subunit => 582 H+ + 582 Phosphate + 15 L-Glutamine + 40 L-Glutamate + 582 ADP + 9 L-Methionine + 24 L-Serine + 27 L-Alanine + 38 L-Aspartate + 35 Glycine + 26 L-Asparagine + 19 L-Arginine + L-Tryptophan + 12 L-Phenylalanine + 43 L-Lysine + 19 L-Tyrosine + 20 L-Threonine + 5 L-Cysteine + 32 L-Leucine + 10 L-Histidine + 35 L-Valine + 15 L-Proline + 24 L-Isoleucine  (cytoplasm)

12509. PAS_chr2-2_0160_Post_translation_PSTA_sec_RAC_complex
   PAS_chr2-2_0160_peptide => PAS_chr2-2_0160_translocate_1  (cytoplasm)

12510. PAS_chr2-2_0160_Post_translation_PSTA_sec_Ssa1_Ydj1_Snl1_complex
   H2O + ATP + PAS_chr2-2_0160_translocate_1 => H+ + Phosphate + ADP + PAS_chr2-2_0160_translocate_2  (cytoplasm)

12511. PAS_chr2-2_0160_Post_translation_PSTA_sec_SEC61SEC63C_complex
   PAS_chr2-2_0160_translocate_2 => PAS_chr2-2_0160_translocate_3  (cytoplasm)

12512. PAS_chr2-2_0162 folding into c
   PAS_chr2-2_0162_peptide => PAS_chr2-2_0162_folding  (cytoplasm)

12513. PAS_chr2-2_0162 Misfolding
   PAS_chr2-2_0162_folding => PAS_chr2-2_0162_misfolding  (cytoplasm)

12514. PAS_chr2-2_0162 Misfolding
   PAS_chr2-2_0162_misfolding => PAS_chr2-2_0162_subunit  (cytoplasm)